A KEGG organism pathway
Organism: Leptolyngbya sp. 15MV (Prokaryotes > Bacteria > Cyanobacteriota > Leptolyngbya)
Projected from a reference pathway through KEGG orthologs, so not all of it need apply to this organism.
Only part of this genome's gene assignments is listed here.

[Reactions]
1-Deoxy-D-xylulose 5-phosphate + Iminoglycine + Thiocarboxy-[sulfur-carrier protein] => 2-[(2R,5Z)-2-Carboxy-4-methylthiazol-5(2H)-ylidene]ethyl phosphate. 1-Deoxy-D-xylulose 5-phosphate + Iminoglycine + Thiocarboxy-[sulfur-carrier protein] <=> 2-[(2R,5Z)-2-Carboxy-4-methylthiazol-5(2H)-ylidene]ethyl phosphate + Sulfur-carrier protein + 2 H2O (R10247, EC 2.8.1.10). Catalysed by thiazole synthase: J4558_09020.
Aminoimidazole ribotide => 4-Amino-2-methyl-5-(phosphooxymethyl)pyrimidine. Aminoimidazole ribotide + S-Adenosyl-L-methionine <=> 4-Amino-2-methyl-5-(phosphooxymethyl)pyrimidine + 5'-Deoxyadenosine + L-Methionine + Formate + CO (R03472, EC 4.1.99.17). Catalysed by phosphomethylpyrimidine synthase: thiC (J4558_03585).
D-Glyceraldehyde 3-phosphate + Pyruvate => 1-Deoxy-D-xylulose 5-phosphate. Pyruvate + D-Glyceraldehyde 3-phosphate <=> 1-Deoxy-D-xylulose 5-phosphate + CO2 (R05636, EC 2.2.1.7). Catalysed by 1-deoxy-D-xylulose-5-phosphate synthase: dxs (J4558_06830).

This pathway is Thiamine metabolism - Leptolyngbya sp. 15MV.
KEGG pathway lepv00730
Class: Metabolism > Metabolism of cofactors and vitamins
